Pathway: Metabolic pathways - Mycolicibacterium madagascariense (part 4 of 10)
KEGG pathway mmag01100
Organism: Mycolicibacterium madagascariense (Prokaryotes > Bacteria > Actinomycetota > Mycolicibacterium)
Derived from the reference map by orthology, which does not show that the pathway is active here.

Pyruvate oxidation, pyruvate => acetyl-CoA (module M00307, complete in this genome)
- Alternative to steps 1-3: Pyruvate <=> Acetyl-CoA. Pyruvate + CoA + NAD+ <=> Acetyl-CoA + CO2 + NADH + H+ (R00209, EC 1.2.1.104). Catalysed by pyruvate dehydrogenase E1 component: MMAD_32320, aceE; dihydrolipoyl dehydrogenase: lpdA; pyruvate dehydrogenase E2 component (dihydrolipoyllysine-residue acetyltransferase): MMAD_34780. Alternatively: 2 Reduced ferredoxin + Acetyl-CoA + CO2 + 2 H+ <=> 2 Oxidized ferredoxin + Pyruvate + CoA (R01196, EC 1.2.7.11). Catalysed by 2-oxoglutarate/2-oxoacid ferredoxin oxidoreductase subunit alpha: MMAD_37300; 2-oxoglutarate/2-oxoacid ferredoxin oxidoreductase subunit beta: orB.
4) Enzyme N6-(dihydrolipoyl)lysine <=> Enzyme N6-(lipoyl)lysine. Reaction R07618 (lpdA), as in step 6 of module M00009.

Phosphatidylcholine (PC) biosynthesis, PE => PC (module M00091, complete in this genome)
1) Phosphatidylethanolamine <=> Phosphatidyl-N-methylethanolamine. S-Adenosyl-L-methionine + Phosphatidylethanolamine <=> S-Adenosyl-L-homocysteine + Phosphatidyl-N-methylethanolamine (R02056, EC 2.1.1.17). Catalysed by phosphatidylethanolamine/phosphatidyl-N-methylethanolamine N-methyltransferase: MMAD_33960.
2) Phosphatidyl-N-methylethanolamine <=> Phosphatidyl-N-dimethylethanolamine. S-Adenosyl-L-methionine + Phosphatidyl-N-methylethanolamine <=> S-Adenosyl-L-homocysteine + Phosphatidyl-N-dimethylethanolamine (R03424, EC 2.1.1.71). Catalysed by phosphatidylethanolamine/phosphatidyl-N-methylethanolamine N-methyltransferase: MMAD_33960.
3) Phosphatidyl-N-dimethylethanolamine <=> Phosphatidylcholine. S-Adenosyl-L-methionine + Phosphatidyl-N-dimethylethanolamine <=> S-Adenosyl-L-homocysteine + Phosphatidylcholine (R01320, EC 2.1.1.71). Catalysed by phosphatidylethanolamine/phosphatidyl-N-methylethanolamine N-methyltransferase: MMAD_33960.

Phosphatidylethanolamine (PE) biosynthesis, PA => PS => PE (module M00093, complete in this genome)
1) Phosphatidate <=> CDP-diacylglycerol. CTP + Phosphatidate <=> Diphosphate + CDP-diacylglycerol (R01799, EC 2.7.7.41). Catalysed by phosphatidate cytidylyltransferase: cdsA (MMAD_22060).
2) CDP-diacylglycerol <=> Phosphatidylserine. CDP-diacylglycerol + L-Serine <=> CMP + Phosphatidylserine (R01800, EC 2.7.8.8). Catalysed by CDP-diacylglycerol---serine O-phosphatidyltransferase: MMAD_07980.
3) Phosphatidylserine <=> Phosphatidylethanolamine. Phosphatidylserine <=> Phosphatidylethanolamine + CO2 (R02055, EC 4.1.1.65). Catalysed by phosphatidylserine decarboxylase: psd (MMAD_07990), MMAD_23970.

GDP-Man biosynthesis, Fru-6P => GDP-Man (module M01000, complete in this genome)
1) D-Fructose 6-phosphate <=> D-Mannose 6-phosphate. D-Mannose 6-phosphate <=> D-Fructose 6-phosphate (R00772, EC 5.3.1.8). Catalysed by mannose-6-phosphate isomerase: manA (MMAD_14890).
2) D-Mannose 6-phosphate <=> D-Mannose 1-phosphate (R01818, EC 5.4.2.8). Catalysed by phosphomannomutase: MMAD_13630, manB (MMAD_14870).
3) D-Mannose 1-phosphate <=> GDP-mannose. GTP + D-Mannose 1-phosphate <=> Diphosphate + GDP-mannose (R00885, EC 2.7.7.13). Catalysed by mannose-1-phosphate guanylyltransferase: MMAD_14800.

Cysteine biosynthesis, serine => cysteine (module M00021, complete in this genome)
1) L-Serine <=> O-Acetyl-L-serine. L-Serine + Acetyl-CoA <=> O-Acetyl-L-serine + CoA (R00586, EC 2.3.1.30). Catalysed by serine O-acetyltransferase: cysE (MMAD_14600), MMAD_24460.
2) O-Acetyl-L-serine + Hydrogen sulfide <=> L-Cysteine. O-Acetyl-L-serine + Hydrogen sulfide <=> L-Cysteine + Acetate (R00897, EC 2.5.1.47). Catalysed by cysteine synthase: MMAD_24450, MMAD_49730.

Phosphate acetyltransferase-acetate kinase pathway, acetyl-CoA => acetate (module M00579, complete in this genome)
1) Acetyl-CoA <=> Acetyl phosphate. Acetyl-CoA + Orthophosphate <=> CoA + Acetyl phosphate (R00230, EC 2.3.1.8). Catalysed by phosphate acetyltransferase: pta (MMAD_07440).
2) Acetyl phosphate <=> Acetate. ATP + Acetate <=> ADP + Acetyl phosphate (R00315, EC 2.7.2.1). Catalysed by acetate kinase: ackA (MMAD_07450).

CAM (Crassulacean acid metabolism), light (module M00169, complete in this genome)
1) (S)-Malate <=> Pyruvate + CO2. (S)-Malate + NADP+ <=> Pyruvate + CO2 + NADPH + H+ (R00216, EC 1.1.1.40). Catalysed by malate dehydrogenase (oxaloacetate-decarboxylating)(NADP+): MMAD_18340.
2) Pyruvate <=> Phosphoenolpyruvate. ATP + Pyruvate + Orthophosphate <=> AMP + Phosphoenolpyruvate + Diphosphate (R00206, EC 2.7.9.1). Catalysed by pyruvate, orthophosphate dikinase: ppdK (MMAD_53380).

Meromycolic acid biosynthesis, initiation and elongation FAS II (KasA and KasB) (module M00886, partly present)
1) Acetyl-CoA <=> Malonyl-CoA. Reaction R00742 (accC, MMAD_09540, MMAD_15210, MMAD_14390, accD6), as in step 1 of module M00082.
2) Malonyl-CoA + Acyl-carrier protein <=> Malonyl-[acyl-carrier protein]. Reaction R01626 (fabD2, fabD, MMAD_38630), as in step 2 of module M00082.
3) Long-chain acyl-CoA + Malonyl-[acyl-carrier protein] => Long-chain 3-oxoacyl-[acyl-carrier protein]. Reaction R13257. No gene is listed for this step.
4) From the product of step 2: Long-chain acyl-[acyl-carrier protein] + Malonyl-[acyl-carrier protein] => Long-chain 3-oxoacyl-[acyl-carrier protein]. Long-chain acyl-[acyl-carrier protein] + Malonyl-[acyl-carrier protein] <=> Long-chain 3-oxoacyl-[acyl-carrier protein] + CO2 + Acyl-carrier protein (R13258, EC 2.3.1.293). Catalysed by meromycolic acid 3-oxoacyl-[acyl-carrier protein] synthase I: kasB_1 (MMAD_09900), MMAD_35130, kasB_2 (MMAD_44180).
5) Long-chain 3-oxoacyl-[acyl-carrier protein] => Long-chain (3R)-3-hydroxyacyl-[acyl-carrier protein]. Long-chain (3R)-3-hydroxyacyl-[acyl-carrier protein] + NADP+ <=> Long-chain 3-oxoacyl-[acyl-carrier protein] + NADPH + H+ (R13259, EC 1.1.1.-). Catalysed by meromycolic acid 3-oxoacyl-[acyl-carrier protein] reductase: fabG_4 (MMAD_26340).
6) Long-chain (3R)-3-hydroxyacyl-[acyl-carrier protein] => Long-chain trans-2-enoyl-[acyl-carrier protein]. Long-chain (3R)-3-hydroxyacyl-[acyl-carrier protein] <=> Long-chain trans-2-enoyl-[acyl-carrier protein] + H2O (R13260, EC 4.2.1.-). Catalysed by meromycolic acid (3R)-3-hydroxyacyl-[acyl-carrier protein] dehydratase HadA: MMAD_10290; meromycolic acid (3R)-3-hydroxyacyl-[acyl-carrier protein] dehydratase HadB: hadB (MMAD_10300); meromycolic acid (3R)-3-hydroxyacyl-[acyl-carrier protein] dehydratase HadAB: MMAD_02770.
7) Long-chain trans-2-enoyl-[acyl-carrier protein] => Long-chain acyl-[acyl-carrier protein]. Long-chain acyl-[acyl-carrier protein] + NAD+ <=> Long-chain trans-2-enoyl-[acyl-carrier protein] + NADH + H+ (R13261, EC 1.3.1.118). Catalysed by meromycolic acid enoyl-[acyl-carrier protein] reductase: inhA (MMAD_26350).
8) From the product of step 2: Very-long-chain acyl-[acyl-carrier protein] + Malonyl-[acyl-carrier protein] => Very-long-chain 3-oxoacyl-[acyl-carrier protein]. Very-long-chain acyl-[acyl-carrier protein] + Malonyl-[acyl-carrier protein] <=> Very-long-chain 3-oxoacyl-[acyl-carrier protein] + CO2 + Acyl-carrier protein (R13262, EC 2.3.1.293). Catalysed by meromycolic acid 3-oxoacyl-[acyl-carrier protein] synthase I: kasB_1, MMAD_35130, kasB_2.
9) Very-long-chain 3-oxoacyl-[acyl-carrier protein] => Very-long-chain (3R)-3-hydroxyacyl-[acyl-carrier protein]. Very-long-chain (3R)-3-hydroxyacyl-[acyl-carrier protein] + NADP+ <=> Very-long-chain 3-oxoacyl-[acyl-carrier protein] + NADPH + H+ (R13263, EC 1.1.1.-). Catalysed by meromycolic acid 3-oxoacyl-[acyl-carrier protein] reductase: fabG_4.
10) Very-long-chain (3R)-3-hydroxyacyl-[acyl-carrier protein] => Very-long-chain trans-2-enoyl-[acyl-carrier protein]. Very-long-chain (3R)-3-hydroxyacyl-[acyl-carrier protein] <=> Very-long-chain trans-2-enoyl-[acyl-carrier protein] + H2O (R13264, EC 4.2.1.-). Catalysed by meromycolic acid (3R)-3-hydroxyacyl-[acyl-carrier protein] dehydratase HadA: MMAD_10290; meromycolic acid (3R)-3-hydroxyacyl-[acyl-carrier protein] dehydratase HadB: hadB; meromycolic acid (3R)-3-hydroxyacyl-[acyl-carrier protein] dehydratase HadAB: MMAD_02770.
11) Very-long-chain trans-2-enoyl-[acyl-carrier protein] => Very-long-chain acyl-[acyl-carrier protein]. Very-long-chain acyl-[acyl-carrier protein] + NAD+ <=> Very-long-chain trans-2-enoyl-[acyl-carrier protein] + NADH + H+ (R13265, EC 1.3.1.118). Catalysed by meromycolic acid enoyl-[acyl-carrier protein] reductase: inhA.
12) From the product of step 2: Ultra-long-chain mono-unsaturated acyl-[acyl-carrier protein] + Malonyl-[acyl-carrier protein] <=> Ultra-long-chain mono-unsaturated 3-oxo-fatty acyl-[acyl-carrier protein]. Ultra-long-chain mono-unsaturated acyl-[acyl-carrier protein] + Malonyl-[acyl-carrier protein] <=> Ultra-long-chain mono-unsaturated 3-oxo-fatty acyl-[acyl-carrier protein] + CO2 + Acyl-carrier protein (R13266, EC 2.3.1.293). Catalysed by meromycolic acid 3-oxoacyl-[acyl-carrier protein] synthase I: kasB_1, MMAD_35130, kasB_2.
13) Ultra-long-chain mono-unsaturated 3-oxo-fatty acyl-[acyl-carrier protein] <=> Ultra-long-chain mono-unsaturated (3R)-3-hydroxyacyl-[acyl-carrier protein]. Ultra-long-chain mono-unsaturated (3R)-3-hydroxyacyl-[acyl-carrier protein] + NADP+ <=> Ultra-long-chain mono-unsaturated 3-oxo-fatty acyl-[acyl-carrier protein] + NADPH + H+ (R13267, EC 1.1.1.-). Catalysed by meromycolic acid 3-oxoacyl-[acyl-carrier protein] reductase: fabG_4.
14) Ultra-long-chain mono-unsaturated (3R)-3-hydroxyacyl-[acyl-carrier protein] <=> Ultra-long-chain mono-unsaturated trans-2-enoyl-[acyl-carrier protein]. Ultra-long-chain mono-unsaturated (3R)-3-hydroxyacyl-[acyl-carrier protein] <=> Ultra-long-chain mono-unsaturated trans-2-enoyl-[acyl-carrier protein] + H2O (R13268, EC 4.2.1.-). Catalysed by meromycolic acid (3R)-3-hydroxyacyl-[acyl-carrier protein] dehydratase HadA: MMAD_10290; meromycolic acid (3R)-3-hydroxyacyl-[acyl-carrier protein] dehydratase HadB: hadB; meromycolic acid (3R)-3-hydroxyacyl-[acyl-carrier protein] dehydratase HadAB: MMAD_02770.
15) Ultra-long-chain mono-unsaturated trans-2-enoyl-[acyl-carrier protein] <=> Ultra-long-chain mono-unsaturated acyl-[acyl-carrier protein]. Ultra-long-chain mono-unsaturated acyl-[acyl-carrier protein] + NAD+ <=> Ultra-long-chain mono-unsaturated trans-2-enoyl-[acyl-carrier protein] + NADH + H+ (R13269, EC 1.3.1.118). Catalysed by meromycolic acid enoyl-[acyl-carrier protein] reductase: inhA.
16) From the product of step 2: Ultra-long-chain di-unsaturated acyl-[acyl-carrier protein] + Malonyl-[acyl-carrier protein] <=> Ultra-long-chain di-unsaturated 3-oxo-fatty acyl-[acyl-carrier protein]. Ultra-long-chain di-unsaturated acyl-[acyl-carrier protein] + Malonyl-[acyl-carrier protein] <=> Ultra-long-chain di-unsaturated 3-oxo-fatty acyl-[acyl-carrier protein] + CO2 + Acyl-carrier protein (R13270, EC 2.3.1.294). Catalysed by meromycolic acid 3-oxoacyl-[acyl-carrier protein] synthase II: MMAD_35140, MMAD_50950.
17) Ultra-long-chain di-unsaturated 3-oxo-fatty acyl-[acyl-carrier protein] <=> Ultra-long-chain di-unsaturated (3R)-3-hydroxyacyl-[acyl-carrier protein]. Ultra-long-chain di-unsaturated (3R)-3-hydroxyacyl-[acyl-carrier protein] + NADP+ <=> Ultra-long-chain di-unsaturated 3-oxo-fatty acyl-[acyl-carrier protein] + NADPH + H+ (R13271, EC 1.1.1.-). Catalysed by meromycolic acid 3-oxoacyl-[acyl-carrier protein] reductase: fabG_4.
18) Ultra-long-chain di-unsaturated (3R)-3-hydroxyacyl-[acyl-carrier protein] <=> Ultra-long-chain di-unsaturated trans-2-enoyl-[acyl-carrier protein]. Ultra-long-chain di-unsaturated (3R)-3-hydroxyacyl-[acyl-carrier protein] <=> Ultra-long-chain di-unsaturated trans-2-enoyl-[acyl-carrier protein] + H2O (R13272, EC 4.2.1.-). Catalysed by meromycolic acid (3R)-3-hydroxyacyl-[acyl-carrier protein] dehydratase HadB: hadB; meromycolic acid (3R)-3-hydroxyacyl-[acyl-carrier protein] dehydratase HadC: MMAD_10310; meromycolic acid (3R)-3-hydroxyacyl-[acyl-carrier protein] dehydratase HadD: MMAD_08640.
19) Ultra-long-chain di-unsaturated trans-2-enoyl-[acyl-carrier protein] <=> Ultra-long-chain di-unsaturated acyl-[acyl-carrier protein]. Ultra-long-chain di-unsaturated acyl-[acyl-carrier protein] + NAD+ <=> Ultra-long-chain di-unsaturated trans-2-enoyl-[acyl-carrier protein] + NADH + H+ (R13273, EC 1.3.1.118). Catalysed by meromycolic acid enoyl-[acyl-carrier protein] reductase: inhA.

Tetrahydrofolate biosynthesis, GTP => THF (module M00126, partly present)
1) GTP <=> Formamidopyrimidine nucleoside triphosphate. GTP + H2O <=> Formamidopyrimidine nucleoside triphosphate (R00428, EC 3.5.4.16). Catalysed by GTP cyclohydrolase IA: folE (MMAD_49170).
2) Formamidopyrimidine nucleoside triphosphate <=> 2,5-Diaminopyrimidine nucleoside triphosphate. Formamidopyrimidine nucleoside triphosphate + H2O <=> 2,5-Diaminopyrimidine nucleoside triphosphate + Formate (R05046, EC 3.5.4.16). Catalysed by GTP cyclohydrolase IA: folE.
3) 2,5-Diaminopyrimidine nucleoside triphosphate <=> 2,5-Diamino-6-(5'-triphosphoryl-3',4'-trihydroxy-2'-oxopentyl)-amino-4-oxopyrimidine (R05048, EC 3.5.4.16). Catalysed by GTP cyclohydrolase IA: folE.
4) 2,5-Diamino-6-(5'-triphosphoryl-3',4'-trihydroxy-2'-oxopentyl)-amino-4-oxopyrimidine <=> 7,8-Dihydroneopterin 3'-triphosphate. 7,8-Dihydroneopterin 3'-triphosphate + H2O <=> 2,5-Diamino-6-(5'-triphosphoryl-3',4'-trihydroxy-2'-oxopentyl)-amino-4-oxopyrimidine (R04639, EC 3.5.4.16). Catalysed by GTP cyclohydrolase IA: folE.
5) 7,8-Dihydroneopterin 3'-triphosphate <=> Dihydroneopterin phosphate. Reaction R04638. No gene is listed for this step.
6) Dihydroneopterin phosphate <=> 7,8-Dihydroneopterin. Reaction R04621. No gene is listed for this step.
7) 7,8-Dihydroneopterin <=> 6-(Hydroxymethyl)-7,8-dihydropterin. 7,8-Dihydroneopterin <=> Glycolaldehyde + 6-(Hydroxymethyl)-7,8-dihydropterin (R03504, EC 4.1.2.25). Catalysed by 7,8-dihydroneopterin aldolase/epimerase/oxygenase: folB (MMAD_49150).
8) 6-(Hydroxymethyl)-7,8-dihydropterin <=> 6-Hydroxymethyl-7,8-dihydropterin diphosphate. ATP + 6-(Hydroxymethyl)-7,8-dihydropterin <=> AMP + 6-Hydroxymethyl-7,8-dihydropterin diphosphate (R03503, EC 2.7.6.3). Catalysed by 2-amino-4-hydroxy-6-hydroxymethyldihydropteridine diphosphokinase: folK (MMAD_49140).
9) From the product of step 7: 6-(Hydroxymethyl)-7,8-dihydropterin <=> Dihydropteroate. 6-(Hydroxymethyl)-7,8-dihydropterin + 4-Aminobenzoate <=> Dihydropteroate + H2O (R03066, EC 2.5.1.15). Catalysed by dihydropteroate synthase: folP_1 (MMAD_41670), folP_2 (MMAD_49160).
10) From the product of step 8: 6-Hydroxymethyl-7,8-dihydropterin diphosphate <=> Dihydropteroate. 6-Hydroxymethyl-7,8-dihydropterin diphosphate + 4-Aminobenzoate <=> Diphosphate + Dihydropteroate (R03067, EC 2.5.1.15). Catalysed by dihydropteroate synthase: folP_1, folP_2.
11) Dihydropteroate <=> Dihydrofolate. ATP + Dihydropteroate + L-Glutamate <=> ADP + Orthophosphate + Dihydrofolate (R02237, EC 6.3.2.12, 6.3.2.17). Catalysed by dihydrofolate synthase / folylpolyglutamate synthase: MMAD_37190.
12) Dihydrofolate <=> Tetrahydrofolate. Tetrahydrofolate + NAD+ <=> Dihydrofolate + NADH + H+ (R00936, EC 1.5.1.3). Catalysed by dihydrofolate reductase: folA (MMAD_23010). Alternatively: Tetrahydrofolate + NADP+ <=> Dihydrofolate + NADPH + H+ (R00939, EC 1.5.1.3). Catalysed by dihydrofolate reductase: folA.

Reductive citrate cycle (Arnon-Buchanan cycle) (module M00173, partly present)
1) Acetyl-CoA <=> Pyruvate. Reaction R01196 (MMAD_37300, orB), as in the alternative to steps 1-3 of module M00307.
2) Pyruvate <=> Phosphoenolpyruvate. Reaction R00206 (ppdK), as in step 2 of module M00169.
3) Phosphoenolpyruvate <=> Oxaloacetate. Orthophosphate + Oxaloacetate <=> H2O + Phosphoenolpyruvate + CO2 (R00345, EC 4.1.1.31). Catalysed by phosphoenolpyruvate carboxylase: ppc (MMAD_25960).
- Alternative to steps 2-3: Pyruvate <=> Oxaloacetate. ATP + Pyruvate + HCO3- <=> ADP + Orthophosphate + Oxaloacetate (R00344, EC 6.4.1.1). Catalysed by pyruvate carboxylase: pyc (MMAD_21240).
4) Oxaloacetate <=> (S)-Malate. Reaction R00342. No gene is listed for this step.
5) (S)-Malate <=> Fumarate. Reaction R01082 (fumC_1, fumC_2), as in step 9 of module M00009.
6) Fumarate <=> Succinate. Reaction R02164 (sdhA_1, sdhA_2, MMAD_05540, sdhB, sdhC, MMAD_13370), as in step 8 of module M00009.
7) Succinate <=> Succinyl-CoA. Reaction R00405 (sucD, sucC), as in step 7 of module M00009.
8) Succinyl-CoA <=> 2-Oxoglutarate. Reaction R01197 (MMAD_37300, orB), as in the alternative to steps 4-5 of module M00009.
9) 2-Oxoglutarate <=> Isocitrate. Reaction R00267 (MMAD_13140, icd), as in step 3 of module M00009.
10) Isocitrate <=> cis-Aconitate. Reaction R01900 (acnA), as in step 2 of module M00009.
11) cis-Aconitate <=> Citrate. Reaction R01325 (acnA), as in step 2 of module M00009.
12) Citrate <=> (3S)-Citryl-CoA. Reaction R01322. No gene is listed for this step.
13) (3S)-Citryl-CoA <=> Oxaloacetate + Acetyl-CoA. Reaction R00354. No gene is listed for this step.

Cobalamin biosynthesis, aerobic, uroporphyrinogen III => precorrin 2 => cobyrinate a,c-diamide (module M00925, partly present)
1) Uroporphyrinogen III <=> Precorrin 2. Reaction R03194 (cobA, hemD), as in step 6 of module M00846.
2) Precorrin 2 <=> Precorrin 3A. S-Adenosyl-L-methionine + Precorrin 2 <=> S-Adenosyl-L-homocysteine + Precorrin 3A + H+ (R03948, EC 2.1.1.130). Catalysed by precorrin-2 C20-methyltransferase / precorrin-3B C17-methyltransferase: cobI (MMAD_09660).
3) Precorrin 3A <=> Precorrin 3B. Precorrin 3A + Oxygen + NADH + H+ <=> Precorrin 3B + NAD+ + H2O (R05217, EC 1.14.13.83). Catalysed by precorrin-3B synthase: cobG (MMAD_33050).
4) Precorrin 3B <=> Precorrin 4. S-Adenosyl-L-methionine + Precorrin 3B <=> S-Adenosyl-L-homocysteine + Precorrin 4 (R05180, EC 2.1.1.131). Catalysed by precorrin-2 C20-methyltransferase / precorrin-3B C17-methyltransferase: cobI.
5) Precorrin 4 <=> Precorrin 5. S-Adenosyl-L-methionine + Precorrin 4 <=> S-Adenosyl-L-homocysteine + Precorrin 5 (R05181, EC 2.1.1.133). Catalysed by precorrin-4/cobalt-precorrin-4 C11-methyltransferase: cobM (MMAD_09650).
6) Precorrin 5 <=> Precorrin 6X. Precorrin 6X + Acetate + S-Adenosyl-L-homocysteine <=> Precorrin 5 + S-Adenosyl-L-methionine + H2O (R05219, EC 2.1.1.152). Catalysed by precorrin-6A synthase: MMAD_09570.
7) Precorrin 6X <=> Precorrin 6Y. Precorrin 6Y + NADP+ <=> Precorrin 6X + NADPH + H+ (R05150, EC 1.3.1.54). Catalysed by precorrin-6A/cobalt-precorrin-6A reductase: MMAD_09590.
8) Precorrin 6Y <=> Precorrin 8X. 2 S-Adenosyl-L-methionine + Precorrin 6Y <=> 2 S-Adenosyl-L-homocysteine + Precorrin 8X + CO2 (R05149, EC 2.1.1.132). Catalysed by precorrin-6B C5,15-methyltransferase / cobalt-precorrin-6B C5,C15-methyltransferase: cobL (MMAD_09630).
9) Precorrin 8X <=> Hydrogenobyrinate (R05177, EC 5.4.99.61). Catalysed by precorrin-8X/cobalt-precorrin-8 methylmutase: cobH (MMAD_09670).
10) Hydrogenobyrinate <=> Hydrogenobyrinate a,c diamide. Hydrogenobyrinate + 2 L-Glutamine + 2 ATP + 2 H2O <=> Hydrogenobyrinate a,c diamide + 2 Orthophosphate + 2 L-Glutamate + 2 ADP (R05224, EC 6.3.5.9). Catalysed by cobyrinic acid a,c-diamide synthase: cobB_1 (MMAD_22510).
11) Hydrogenobyrinate a,c diamide <=> Cob(II)yrinate a,c diamide. Hydrogenobyrinate a,c diamide + Cobalt ion + ATP + H2O <=> Cob(II)yrinate a,c diamide + Orthophosphate + ADP + H+ (R05227, EC 6.6.1.2). Catalysed by cobaltochelatase CobN: cobN (MMAD_09560).

Heme biosynthesis, plants and bacteria, glutamate => heme (module M00121, partly present)
1) L-Glutamate <=> L-Glutamyl-tRNA(Glu). tRNA(Glu) + L-Glutamate + ATP <=> L-Glutamyl-tRNA(Glu) + Diphosphate + AMP (R05578, EC 6.1.1.17). Catalysed by glutamyl-tRNA synthetase: gltX_1 (MMAD_20980), gltX_2 (MMAD_50680).
2) L-Glutamyl-tRNA(Glu) <=> (S)-4-Amino-5-oxopentanoate. Reaction R04109 (hemA), as in step 1 of module M00926.
3) (S)-4-Amino-5-oxopentanoate <=> 5-Aminolevulinate. Reaction R02272 (MMAD_02010, MMAD_03200, hemL, MMAD_37060), as in step 2 of module M00926.
4) 5-Aminolevulinate <=> Porphobilinogen. Reaction R00036 (hemB), as in step 3 of module M00926.
5) Porphobilinogen <=> Hydroxymethylbilane. Reaction R00084 (hemC), as in step 4 of module M00926.
6) Hydroxymethylbilane <=> Uroporphyrinogen III. Reaction R03165 (MMAD_05620, hemD), as in step 5 of module M00926.
7) Uroporphyrinogen III <=> Coproporphyrinogen III. Reaction R03197 (hemE), as in step 6 of module M00926.
8) Coproporphyrinogen III <=> Protoporphyrinogen IX. Reaction R03220 or R06895. No gene is listed for this step.
9) Protoporphyrinogen IX <=> Protoporphyrin. Protoporphyrinogen IX + 3 Oxygen <=> Protoporphyrin + 3 Hydrogen peroxide (R03222, EC 1.3.3.4). Catalysed by protoporphyrinogen/coproporphyrinogen III oxidase: hemG.
10) Protoporphyrin <=> Heme. Protoporphyrin + Fe2+ <=> Heme + 2 H+ (R00310, EC 4.98.1.1). Catalysed by protoporphyrin/coproporphyrin ferrochelatase: hemH.

Riboflavin biosynthesis, plants and bacteria, GTP => riboflavin/FMN/FAD (module M00125, partly present)
1) GTP <=> 2,5-Diamino-6-(5-phospho-D-ribosylamino)pyrimidin-4(3H)-one. GTP + 4 H2O <=> Formate + 2,5-Diamino-6-(5-phospho-D-ribosylamino)pyrimidin-4(3H)-one + 2 Orthophosphate (R00425, EC 3.5.4.25). Catalysed by 3,4-dihydroxy 2-butanone 4-phosphate synthase / GTP cyclohydrolase II: ribAB (MMAD_25780).
2) 2,5-Diamino-6-(5-phospho-D-ribosylamino)pyrimidin-4(3H)-one <=> 5-Amino-6-(5'-phosphoribosylamino)uracil. 2,5-Diamino-6-(5-phospho-D-ribosylamino)pyrimidin-4(3H)-one + H2O <=> 5-Amino-6-(5'-phosphoribosylamino)uracil + Ammonia (R03459, EC 3.5.4.26). Catalysed by diaminohydroxyphosphoribosylaminopyrimidine deaminase / 5-amino-6-(5-phosphoribosylamino)uracil reductase: ribD (MMAD_25730).
3) 5-Amino-6-(5'-phosphoribosylamino)uracil <=> 5-Amino-6-(5'-phospho-D-ribitylamino)uracil. 5-Amino-6-(5'-phospho-D-ribitylamino)uracil + NADP+ <=> 5-Amino-6-(5'-phosphoribosylamino)uracil + NADPH + H+ (R03458, EC 1.1.1.193). Catalysed by diaminohydroxyphosphoribosylaminopyrimidine deaminase / 5-amino-6-(5-phosphoribosylamino)uracil reductase: ribD.
4) 5-Amino-6-(5'-phospho-D-ribitylamino)uracil <=> 5-Amino-6-(1-D-ribitylamino)uracil. Reaction R07280. No gene is listed for this step.
5) New starting compound: D-Ribulose 5-phosphate <=> L-3,4-Dihydroxybutan-2-one 4-phosphate. D-Ribulose 5-phosphate <=> L-3,4-Dihydroxybutan-2-one 4-phosphate + Formate (R07281, EC 4.1.99.12). Catalysed by 3,4-dihydroxy 2-butanone 4-phosphate synthase / GTP cyclohydrolase II: ribAB.
6) 5-Amino-6-(1-D-ribitylamino)uracil + L-3,4-Dihydroxybutan-2-one 4-phosphate <=> 6,7-Dimethyl-8-(D-ribityl)lumazine. 5-Amino-6-(1-D-ribitylamino)uracil + L-3,4-Dihydroxybutan-2-one 4-phosphate <=> 6,7-Dimethyl-8-(D-ribityl)lumazine + 2 H2O + Orthophosphate (R04457, EC 2.5.1.78). Catalysed by 6,7-dimethyl-8-ribityllumazine synthase: ribH (MMAD_25790).
7) 6,7-Dimethyl-8-(D-ribityl)lumazine <=> Riboflavin. 2 6,7-Dimethyl-8-(D-ribityl)lumazine <=> Riboflavin + 5-Amino-6-(1-D-ribitylamino)uracil (R00066, EC 2.5.1.9). Catalysed by riboflavin synthase: ribE (MMAD_25770).
8) Riboflavin <=> FMN. ATP + Riboflavin <=> ADP + FMN (R00549, EC 2.7.1.26). Catalysed by riboflavin kinase / FMN adenylyltransferase: ribF (MMAD_22820).
9) FMN <=> FAD. ATP + FMN <=> Diphosphate + FAD (R00161, EC 2.7.7.2). Catalysed by riboflavin kinase / FMN adenylyltransferase: ribF.

Menaquinone biosynthesis, chorismate (+ polyprenyl-PP) => menaquinol (module M00116, partly present)
1) Chorismate <=> Isochorismate (R01717, EC 5.4.4.2). Catalysed by isochorismate synthase: MMAD_15270.
2) Isochorismate <=> 2-Succinyl-5-enolpyruvyl-6-hydroxy-3-cyclohexene-1-carboxylate. Isochorismate + 2-Oxoglutarate <=> 2-Succinyl-5-enolpyruvyl-6-hydroxy-3-cyclohexene-1-carboxylate + CO2 (R08165, EC 2.2.1.9). Catalysed by 2-succinyl-5-enolpyruvyl-6-hydroxy-3-cyclohexene-1-carboxylate synthase: menD (MMAD_09290).
3) 2-Succinyl-5-enolpyruvyl-6-hydroxy-3-cyclohexene-1-carboxylate <=> (1R,6R)-6-Hydroxy-2-succinylcyclohexa-2,4-diene-1-carboxylate. Reaction R08166. No gene is listed for this step.
4) (1R,6R)-6-Hydroxy-2-succinylcyclohexa-2,4-diene-1-carboxylate <=> 2-Succinylbenzoate. 2-Succinylbenzoate + H2O <=> (1R,6R)-6-Hydroxy-2-succinylcyclohexa-2,4-diene-1-carboxylate (R04031, EC 4.2.1.113). Catalysed by o-succinylbenzoate synthase: menC_1 (MMAD_09270), menC_2 (MMAD_29210).
5) 2-Succinylbenzoate <=> 2-Succinylbenzoyl-CoA. ATP + 2-Succinylbenzoate + CoA <=> AMP + Diphosphate + 2-Succinylbenzoyl-CoA (R04030, EC 6.2.1.26). Catalysed by o-succinylbenzoate---CoA ligase: MMAD_09080.
6) 2-Succinylbenzoyl-CoA <=> 1,4-Dihydroxy-2-naphthoyl-CoA. 2-Succinylbenzoyl-CoA <=> 1,4-Dihydroxy-2-naphthoyl-CoA + H2O (R07263, EC 4.1.3.36). Catalysed by naphthoate synthase: menB (MMAD_09160).
7) 1,4-Dihydroxy-2-naphthoyl-CoA <=> 1,4-Dihydroxy-2-naphthoate. 1,4-Dihydroxy-2-naphthoyl-CoA + H2O <=> 1,4-Dihydroxy-2-naphthoate + CoA (R07262, EC 3.1.2.28). Catalysed by 1,4-dihydroxy-2-naphthoyl-CoA hydrolase: MMAD_30420.
8) 1,4-Dihydroxy-2-naphthoate + all-trans-Polyprenyl diphosphate <=> Demethylmenaquinol. all-trans-Polyprenyl diphosphate + 1,4-Dihydroxy-2-naphthoate <=> Demethylmenaquinol + Diphosphate + CO2 (R10757, EC 2.5.1.74). Catalysed by 1,4-dihydroxy-2-naphthoate polyprenyltransferase: menA (MMAD_08920).
9) Demethylmenaquinol <=> Menaquinol. Demethylmenaquinol + S-Adenosyl-L-methionine <=> Menaquinol + S-Adenosyl-L-homocysteine (R09736, EC 2.1.1.163). Catalysed by demethylmenaquinone methyltransferase / 2-methoxy-6-polyprenyl-1,4-benzoquinol methylase: menG (MMAD_09340).

Methionine biosynthesis, aspartate => homoserine => methionine (module M00017, partly present)
1) L-Aspartate <=> 4-Phospho-L-aspartate. Reaction R00480 (ask), as in step 1 of module M00016.
2) 4-Phospho-L-aspartate <=> L-Aspartate 4-semialdehyde. Reaction R02291 (asd), as in step 2 of module M00016.
3) L-Aspartate 4-semialdehyde <=> L-Homoserine. Reaction R01773 (MMAD_40640), as in step 3 of module M00018. Alternatively: Reaction R01775 (MMAD_40640), as in step 3 of module M00018.
4) L-Homoserine <=> O-Succinyl-L-homoserine. Succinyl-CoA + L-Homoserine <=> CoA + O-Succinyl-L-homoserine (R01777, EC 2.3.1.46). Catalysed by homoserine O-acetyltransferase/O-succinyltransferase: MMAD_04630, metX (MMAD_13120).
5) O-Succinyl-L-homoserine <=> L-Cystathionine. O-Succinyl-L-homoserine + L-Cysteine <=> L-Cystathionine + Succinate (R03260, EC 2.5.1.48). Catalysed by cystathionine gamma-synthase: MMAD_42990.
6) From the product of step 3: L-Homoserine <=> O-Phospho-L-homoserine. Reaction R01771 (thrB), as in step 4 of module M00018.
7) O-Phospho-L-homoserine <=> L-Cystathionine. Reaction R13363. No gene is listed for this step.
8) L-Cystathionine <=> L-Homocysteine. Reaction R01286. No gene is listed for this step.
9) L-Homocysteine <=> L-Methionine. 5-Methyltetrahydrofolate + L-Homocysteine <=> Tetrahydrofolate + L-Methionine (R00946, EC 2.1.1.13). Catalysed by 5-methyltetrahydrofolate--homocysteine methyltransferase: metH (MMAD_33770).

C5 isoprenoid biosynthesis, non-mevalonate pathway (module M00096, partly present)
1) D-Glyceraldehyde 3-phosphate + Pyruvate <=> 1-Deoxy-D-xylulose 5-phosphate. Pyruvate + D-Glyceraldehyde 3-phosphate <=> 1-Deoxy-D-xylulose 5-phosphate + CO2 (R05636, EC 2.2.1.7). Catalysed by 1-deoxy-D-xylulose-5-phosphate synthase: dxs (MMAD_23740).
2) 1-Deoxy-D-xylulose 5-phosphate <=> 2-C-Methyl-D-erythritol 4-phosphate. 2-C-Methyl-D-erythritol 4-phosphate + NADP+ <=> 1-Deoxy-D-xylulose 5-phosphate + NADPH + H+ (R05688, EC 1.1.1.267). Catalysed by 1-deoxy-D-xylulose-5-phosphate reductoisomerase: dxr (MMAD_22250).
3) 2-C-Methyl-D-erythritol 4-phosphate <=> 4-(Cytidine 5'-diphospho)-2-C-methyl-D-erythritol. 2-C-Methyl-D-erythritol 4-phosphate + CTP <=> 4-(Cytidine 5'-diphospho)-2-C-methyl-D-erythritol + Diphosphate (R05633, EC 2.7.7.60). Catalysed by 2-C-methyl-D-erythritol 4-phosphate cytidylyltransferase: ispD (MMAD_38800), MMAD_38810.
4) 4-(Cytidine 5'-diphospho)-2-C-methyl-D-erythritol <=> 2-Phospho-4-(cytidine 5'-diphospho)-2-C-methyl-D-erythritol. 4-(Cytidine 5'-diphospho)-2-C-methyl-D-erythritol + ATP <=> 2-Phospho-4-(cytidine 5'-diphospho)-2-C-methyl-D-erythritol + ADP (R05634, EC 2.7.1.148). Catalysed by 4-diphosphocytidyl-2-C-methyl-D-erythritol kinase: ispE (MMAD_43760).
5) 2-Phospho-4-(cytidine 5'-diphospho)-2-C-methyl-D-erythritol <=> 2-C-Methyl-D-erythritol 2,4-cyclodiphosphate. 2-Phospho-4-(cytidine 5'-diphospho)-2-C-methyl-D-erythritol <=> 2-C-Methyl-D-erythritol 2,4-cyclodiphosphate + CMP (R05637, EC 4.6.1.12). Catalysed by 2-C-methyl-D-erythritol 2,4-cyclodiphosphate synthase: ispF (MMAD_48790).
6) 2-C-Methyl-D-erythritol 2,4-cyclodiphosphate <=> 1-Hydroxy-2-methyl-2-butenyl 4-diphosphate. 2-C-Methyl-D-erythritol 2,4-cyclodiphosphate + 2 Reduced ferredoxin <=> 1-Hydroxy-2-methyl-2-butenyl 4-diphosphate + H2O + 2 Oxidized ferredoxin (R08689, EC 1.17.7.1). Catalysed by (E)-4-hydroxy-3-methylbut-2-enyl-diphosphate synthase: ispG (MMAD_22270). Alternatively: 1-Hydroxy-2-methyl-2-butenyl 4-diphosphate + H2O + Oxidized flavodoxin <=> 2-C-Methyl-D-erythritol 2,4-cyclodiphosphate + Reduced flavodoxin (R10859, EC 1.17.7.3). Catalysed by (E)-4-hydroxy-3-methylbut-2-enyl-diphosphate synthase: ispG.
7) 1-Hydroxy-2-methyl-2-butenyl 4-diphosphate <=> Isopentenyl diphosphate. 1-Hydroxy-2-methyl-2-butenyl 4-diphosphate + 2 Reduced ferredoxin + 2 H+ <=> Isopentenyl diphosphate + 2 Oxidized ferredoxin + H2O (R05884, EC 1.17.7.4). Catalysed by 4-hydroxy-3-methylbut-2-en-1-yl diphosphate reductase: ispH (MMAD_42660).
8) Isopentenyl diphosphate <=> Dimethylallyl diphosphate. Reaction R01123. No gene is listed for this step.

Leucine degradation, leucine => acetoacetate + acetyl-CoA (module M00036, partly present)
1) L-Leucine <=> 4-Methyl-2-oxopentanoate. L-Leucine + 2-Oxoglutarate <=> 4-Methyl-2-oxopentanoate + L-Glutamate (R01090, EC 2.6.1.42). Catalysed by branched-chain amino acid aminotransferase: MMAD_06330, ilvE.
2) 4-Methyl-2-oxopentanoate + Enzyme N6-(lipoyl)lysine => [Dihydrolipoyllysine-residue (2-methylpropanoyl)transferase] S-(3-methylbutanoyl)dihydrolipoyllysine. 4-Methyl-2-oxopentanoate + Thiamin diphosphate <=> 3-Methyl-1-hydroxybutyl-ThPP + CO2 (R07601, EC 1.2.4.4). Catalysed by 2-oxoisovalerate dehydrogenase E1 component: MMAD_09150. Then: 3-Methyl-1-hydroxybutyl-ThPP + Enzyme N6-(lipoyl)lysine <=> [Dihydrolipoyllysine-residue (2-methylpropanoyl)transferase] S-(3-methylbutanoyl)dihydrolipoyllysine + Thiamin diphosphate (R07602, EC 1.2.4.4). Catalysed by 2-oxoisovalerate dehydrogenase E1 component: MMAD_09150.
3) [Dihydrolipoyllysine-residue (2-methylpropanoyl)transferase] S-(3-methylbutanoyl)dihydrolipoyllysine <=> 3-Methylbutanoyl-CoA + Enzyme N6-(dihydrolipoyl)lysine. Reaction R04097. No gene is listed for this step.
4) Enzyme N6-(dihydrolipoyl)lysine <=> Enzyme N6-(lipoyl)lysine. Reaction R07618 (lpdA), as in step 6 of module M00009.
